Purine and Pyrimidine Biosynthesis in an organism or community that the file does not name
Subsystem of test_model (AzizBenA/iABA974_SoF1_GEM), a genome-scale metabolic model of an organism or community that the file does not name. It holds 24 reactions and 27 genes.
The model file names no subsystems; reactions are grouped by the subsystem or pathway that their identifiers have in BiGG, VMH, KEGG or MetaCyc, so a group may be only a fragment of its pathway.

- L-Aspartate + GTP + IMP => N6-(1,2-Dicarboxyethyl)-AMP + GDP + 2 H+ + Phosphate in the cytosol. Adenylosuccinate synthase (EC 6.3.4.4), encoded by AAFOLC_02965.
- N6-(1,2-Dicarboxyethyl)-AMP <=> AMP + Fumarate in the cytosol. Adenylsuccinate lyase (EC 4.3.2.2), encoded by AAFOLC_14485.
- (S)-2-[5-Amino-1-(5-phospho-D-ribosyl)imidazole-4-carboxamido]succinate <=> 5-Amino-1-(5-Phospho-D-ribosyl)imidazole-4-carboxamide + Fumarate in the cytosol. Adenylosuccinate lyase (EC 4.3.2.2), encoded by AAFOLC_14485.
- 10-Formyltetrahydrofolate + 5-Amino-1-(5-Phospho-D-ribosyl)imidazole-4-carboxamide <=> 5-Formamido-1-(5-phospho-D-ribosyl)imidazole-4-carboxamide + 5,6,7,8-Tetrahydrofolate in the cytosol. Phosphoribosylaminoimidazolecarboxamide formyltransferase (EC 2.1.2.3), encoded by AAFOLC_02950.
- H2O + IMP <=> 5-Formamido-1-(5-phospho-D-ribosyl)imidazole-4-carboxamide in the cytosol. IMP cyclohydrolase (EC 2.1.2.3, 3.5.4.10), encoded by AAFOLC_02950.
- 10-Formyltetrahydrofolate + N1-(5-Phospho-D-ribosyl)glycinamide <=> N2-Formyl-N1-(5-phospho-D-ribosyl)glycinamide + H+ + 5,6,7,8-Tetrahydrofolate in the cytosol. Phosphoribosylglycinamide formyltransferase (EC 2.1.2.2), encoded by AAFOLC_01375 or AAFOLC_01380.
- ATP + N2-Formyl-N1-(5-phospho-D-ribosyl)glycinamide + L-Glutamine + H2O => ADP + 2-(Formamido)-N1-(5-phospho-D-ribosyl)acetamidine + L-Glutamate + 2 H+ + Phosphate in the cytosol. Phosphoribosylformylglycinamidine synthase (EC 6.3.5.3), encoded by AAFOLC_14460 or AAFOLC_14465 or (AAFOLC_14460 and AAFOLC_14465).
- ATP + 2-(Formamido)-N1-(5-phospho-D-ribosyl)acetamidine => ADP + 5-amino-1-(5-phospho-D-ribosyl)imidazole + H+ + Phosphate in the cytosol. Phosphoribosylaminoimidazole synthase (EC 6.3.3.1), encoded by AAFOLC_01380.
- 5-amino-1-(5-phospho-D-ribosyl)imidazole + ATP + Bicarbonate => 5-phosphoribosyl-5-carboxyaminoimidazole + ADP + H+ + Phosphate in the cytosol. Phosphoribosylaminoimidazole carboxylase (EC 6.3.4.18), encoded by AAFOLC_09195.
- 5-amino-1-(5-phospho-D-ribosyl)imidazole-4-carboxylate <=> 5-phosphoribosyl-5-carboxyaminoimidazole in the cytosol. Phosphoribosylaminoimidazole carboxylase (mutase rxn) (EC 5.4.99.18), encoded by AAFOLC_09200.
- L-Aspartate + Carbamoyl phosphate => N-Carbamoyl-L-aspartate + H+ + Phosphate in the cytosol. Aspartate carbamoyltransferase (EC 2.1.3.2), encoded by AAFOLC_13070 or (AAFOLC_13065 and AAFOLC_13070).
- (S)-Dihydroorotate + H2O <=> N-Carbamoyl-L-aspartate + H+ in the cytosol. Dihydroorotase (EC 3.5.2.3), encoded by AAFOLC_06120 or AAFOLC_08655 or AAFOLC_11165 or AAFOLC_13065.
- ATP + L-Glutamine + H2O + UTP => ADP + CTP + L-Glutamate + 2 H+ + Phosphate in the cytosol. CTP synthase (glutamine) (EC 6.3.4.2), encoded by AAFOLC_15605.
- (S)-Dihydroorotate + Ubiquinone-8 => Orotate + Ubiquinol-8 in the cytosol. Dihydoorotic acid dehydrogenase (quinone8), no gene assigned.
- Orotidine 5'-phosphate + Diphosphate <=> Orotate + 5-Phospho-alpha-D-ribose 1-diphosphate in the cytosol. Orotate phosphoribosyltransferase (EC 2.4.2.10), encoded by AAFOLC_02440.
- L-Glutamine + H2O + 5-Phospho-alpha-D-ribose 1-diphosphate => L-Glutamate + Diphosphate + 5-Phospho-beta-D-ribosylamine in the cytosol. Glutamine phosphoribosyldiphosphate amidotransferase (EC 2.4.2.14), encoded by AAFOLC_09225.
- ATP + Glycine + 5-Phospho-beta-D-ribosylamine <=> ADP + N1-(5-Phospho-D-ribosyl)glycinamide + H+ + Phosphate in the cytosol. Phosphoribosylglycinamide synthase (EC 6.3.4.13), encoded by AAFOLC_01380 or AAFOLC_08280.
- H2O + IMP + NAD+ => H+ + NADH + Xanthosine 5'-phosphate in the cytosol. IMP dehydrogenase (EC 1.1.1.205), encoded by AAFOLC_04905.
- ATP + Ammonium + Xanthosine 5'-phosphate => AMP + GMP + 2 H+ + Diphosphate in the cytosol. GMP synthase (EC 6.3.5.2), encoded by AAFOLC_08880.
- DATP + GMP <=> DADP + GDP in the cytosol. Guanylate kinase  GMPdATP (EC 2.7.4.8), encoded by AAFOLC_04925.
- ATP + L-Glutamine + H2O + Xanthosine 5'-phosphate => AMP + L-Glutamate + GMP + 2 H+ + Diphosphate in the cytosol. GMP synthase (EC 6.3.5.2), encoded by AAFOLC_02055 or AAFOLC_08880.
- H+ + Orotidine 5'-phosphate => CO2 + UMP in the cytosol. Orotidine-5'-phosphate decarboxylase (EC 4.1.1.23), encoded by AAFOLC_05775.
- 5-amino-1-(5-phospho-D-ribosyl)imidazole-4-carboxylate + L-Aspartate + ATP => (S)-2-[5-Amino-1-(5-phospho-D-ribosyl)imidazole-4-carboxamido]succinate + ADP + H+ + Phosphate in the cytosol. Phosphoribosylaminoimidazolesuccinocarboxamide synthase (EC 6.3.2.6), encoded by AAFOLC_14445.
- Alpha-D-Ribose 5-phosphate + Uracil <=> H2O + Pseudouridine 5 phosphate in the cytosol. YUMP synthetase, encoded by AAFOLC_04045 or (AAFOLC_00720 and AAFOLC_06605).